One subsystem of KBase model GCF_000344805.1, a genome-scale metabolic model of Bradyrhizobium oligotrophicum S58: 29 reactions and 51 genes.
The model file names no subsystems; reactions are grouped by the subsystem or pathway that their identifiers have in BiGG, VMH, KEGG or MetaCyc, so a group may be only a fragment of its pathway.

1. biotin-carboxyl-carrier-protein:carbon-dioxide ligase (ADP-forming), EC 6.3.4.14
   ATP + H2CO3 + Holo-[carboxylase] <-> ADP + Phosphate + H+ + Carboxybiotin-carboxyl-carrier protein  (cytosol)
   Genes: accB and accC

2. Dodecanoyl-[acyl-carrier protein]:malonyl-CoA C-acyltransferase(decarboxylating, oxoacyl- and enoyl-reducing), EC 1.3.1.9, 2.3.1.86
   NADH + 2 H+ + (2E)-Dodecenoyl-[acp] -> NAD + Dodecanoyl-ACP  (cytosol)
   Genes: fabI and S58_RS17740 and fabI

3. dodecanoyl-[acyl-carrier-protein]:malonyl-[acyl-carrier-protein] C-acyltransferase (decarboxylating), EC 2.3.1.179, 2.3.1.180, 2.3.1.41
   Dodecanoyl-ACP + Malonyl-acyl-carrierprotein- -> CO2 + 3-oxotetradecanoyl-acp + ACP  (cytosol)
   Genes: (fabF and S58_RS14685 and S58_RS16325 and S58_RS26050) or fabB

4. (3R)-3-Hydroxytetradecanoyl-[acyl-carrier-protein]:NADP+ oxidoreductase, EC 1.1.1.100, 2.3.1.85, 2.3.1.86
   NADP + HMA <-> NADPH + 3-oxotetradecanoyl-acp  (cytosol)
   Genes: S58_RS31590 and S58_RS03950 and S58_RS17805 and S58_RS10525 and S58_RS01475 and S58_RS23675 and S58_RS05295 and S58_RS00110 and S58_RS24890 and S58_RS06905 and fabG and S58_RS21690

5. [Acyl-carrier-protein] acetyltransferase
   CoA + H+ + hexadecanoyl-acp <-> Palmitoyl-CoA + ACP  (cytosol)
   Genes: fabD

6. Malonyl-CoA:[acyl-carrier-protein] S-malonyltransferase, EC 2.3.1.39, 2.3.1.85, 2.3.1.86
   H+ + Malonyl-CoA + ACP <-> CoA + Malonyl-acyl-carrierprotein-  (cytosol)
   Genes: fabD

7. butyryl-[acyl-carrier protein]:malonyl-[acyl-carrier-protein] C-acyltransferase (decarboxylating), EC 2.3.1.179, 2.3.1.180, 2.3.1.41
   Butyryl-ACP + Malonyl-acyl-carrierprotein- -> CO2 + 3-Oxohexanoyl-[acp] + ACP  (cytosol)
   Genes: (fabF and S58_RS14685 and S58_RS16325 and S58_RS26050) or fabB

8. (3R)-3-Hydroxyhexanoyl-[acyl-carrier-protein]:NADP+ oxidoreductase, EC 1.1.1.100, 2.3.1.85, 2.3.1.86
   NADP + D-3-Hydroxyhexanoyl-[acp] <-> NADPH + 3-Oxohexanoyl-[acp]  (cytosol)
   Genes: S58_RS31590 and S58_RS03950 and fabG and S58_RS17805 and S58_RS10525 and S58_RS01475 and S58_RS05295 and S58_RS24890 and S58_RS00110 and S58_RS06905 and S58_RS23675 and S58_RS21690

9. acetyl-CoA:[acyl-carrier-protein] S-acetyltransferase, EC 2.3.1.179, 2.3.1.180, 2.3.1.38
   Acetyl-CoA + ACP <-> CoA + Acetyl-ACP  (cytosol)
   Genes: fabF and S58_RS14685 and S58_RS16325 and S58_RS26050

10. Acyl-[acyl-carrier-protein]:malonyl-[acyl-carrier-protein] C-acyltransferase (decarboxylating), EC 2.3.1.179, 2.3.1.180, 2.3.1.41
   Malonyl-acyl-carrierprotein- + Acetyl-ACP -> CO2 + Acetoacetyl-ACP + ACP  (cytosol)
   Genes: (fabF and S58_RS14685 and S58_RS16325 and S58_RS26050) or fabB

11. (3R)-3-Hydroxybutanoyl-[acyl-carrier protein]:NADP+ oxidoreductase, EC 1.1.1.100, 2.3.1.85, 2.3.1.86
   NADP + (R)-3-Hydroxybutanoyl-[acyl-carrier protein] <-> NADPH + Acetoacetyl-ACP  (cytosol)
   Genes: S58_RS31590 and S58_RS03950 and S58_RS17805 and S58_RS10525 and S58_RS01475 and S58_RS23675 and S58_RS05295 and S58_RS00110 and S58_RS24890 and S58_RS06905 and fabG and S58_RS21690

12. hexanoyl-[acyl-carrier protein]:malonyl-[acyl-carrier-protein] C-acyltransferase (decarboxylating), EC 2.3.1.179, 2.3.1.180, 2.3.1.41
   H+ + Hexanoyl-ACP + Malonyl-acyl-carrierprotein- -> CO2 + 3-oxooctanoyl-acp + ACP  (cytosol)
   Genes: (fabF and S58_RS14685 and S58_RS16325 and S58_RS26050) or fabB

13. (3R)-3-Hydroxyoctanoyl-[acyl-carrier-protein]:NADP+ oxidoreductase, EC 1.1.1.100, 2.3.1.85, 2.3.1.86
   NADP + (R)-3-Hydroxyoctanoyl-[acyl-carrier protein] <-> NADPH + H+ + 3-oxooctanoyl-acp  (cytosol)
   Genes: S58_RS31590 and S58_RS03950 and fabG and S58_RS17805 and S58_RS10525 and S58_RS01475 and S58_RS05295 and S58_RS00110 and S58_RS24890 and S58_RS06905 and S58_RS23675 and S58_RS21690

14. Decanoyl-[acyl-carrier protein]:malonyl-[acyl-carrier-protein] C-acyltransferase (decarboxylating), EC 2.3.1.179, 2.3.1.180, 2.3.1.41
   Decanoyl-ACP + Malonyl-acyl-carrierprotein- -> CO2 + 3-oxododecanoyl-acp + ACP  (cytosol)
   Genes: (fabF and S58_RS14685 and S58_RS16325 and S58_RS26050) or fabB

15. (3R)-3-Hydroxydodecanoyl-[acyl-carrier-protein]:NADP+ oxidoreductase, EC 1.1.1.100, 2.3.1.85, 2.3.1.86
   NADP + D-3-Hydroxydodecanoyl-[acp] <-> NADPH + 3-oxododecanoyl-acp  (cytosol)
   Genes: S58_RS31590 and S58_RS03950 and fabG and S58_RS17805 and S58_RS10525 and S58_RS01475 and S58_RS05295 and S58_RS00110 and S58_RS24890 and S58_RS06905 and S58_RS23675 and S58_RS21690

16. Tetradecanoyl-[acyl-carrier protein]:malonyl-[acyl-carrier-protein] C-acyltransferase (decarboxylating), EC 2.3.1.179, 2.3.1.180, 2.3.1.41
   Myristoyl-ACP + Malonyl-acyl-carrierprotein- -> CO2 + 3-oxohexadecanoyl-acp + ACP  (cytosol)
   Genes: (fabF and S58_RS14685 and S58_RS16325 and S58_RS26050) or fabB

17. (3R)-3-Hydroxypalmitoyl-[acyl-carrier-protein]:NADP+ oxidoreductase, EC 1.1.1.100, 2.3.1.85, 2.3.1.86
   NADP + R-3-hydroxypalmitoyl-acyl-carrierprotein- <-> NADPH + 3-oxohexadecanoyl-acp  (cytosol)
   Genes: S58_RS31590 and S58_RS03950 and fabG and S58_RS17805 and S58_RS10525 and S58_RS01475 and S58_RS05295 and S58_RS00110 and S58_RS24890 and S58_RS06905 and S58_RS23675 and S58_RS21690

18. Octanoyl-[acyl-carrier protein]:malonyl-[acyl-carrier-protein] C-acyltransferase (decarboxylating), EC 2.3.1.179, 2.3.1.180, 2.3.1.41
   Octanoyl-ACP + Malonyl-acyl-carrierprotein- -> CO2 + 3-oxodecanoyl-acp + ACP  (cytosol)
   Genes: (fabF and S58_RS14685 and S58_RS16325 and S58_RS26050) or fabB

19. (3R)-3-Hydroxydecanoyl-[acyl-carrier-protein]:NADP+ oxidoreductase, EC 1.1.1.100, 2.3.1.85, 2.3.1.86
   NADP + (R)-3-Hydroxydecanoyl-[acyl-carrier protein] <-> NADPH + H+ + 3-oxodecanoyl-acp  (cytosol)
   Genes: S58_RS31590 and S58_RS03950 and fabG and S58_RS17805 and S58_RS10525 and S58_RS01475 and S58_RS05295 and S58_RS00110 and S58_RS24890 and S58_RS06905 and S58_RS23675 and S58_RS21690

20. Decanoyl-[acyl-carrier protein]:malonyl-CoA C-acyltransferase(decarboxylating, oxoacyl- and enoyl-reducing), EC 1.3.1.9, 2.3.1.86
   NADH + 2 H+ + (2E)-Decenoyl-[acp] -> NAD + Decanoyl-ACP  (cytosol)
   Genes: S58_RS17740 and fabI and fabI

21. Butyryl-[acyl-carrier protein]:malonyl-CoA C-acyltransferase(decarboxylating, oxoacyl- and enoyl-reducing), EC 1.3.1.9, 2.3.1.86
   NADH + 2 H+ + But-2-enoyl-[acyl-carrier protein] -> NAD + Butyryl-ACP  (cytosol)
   Genes: S58_RS17740 and fabI and fabI

22. rxn07579, EC 1.3.1.-, 1.3.1.9
   NADH + H+ + (2E)-Octadecenoyl-[acp] <-> NAD + Stearoyl-[acyl-carrier protein]  (cytosol)
   Genes: S58_RS17740 and fabI and fabI

23. fatty-acid--CoA ligase (hexadecenoate), peroxisomal
   ATP + CoA + hexadecenoate -> PPi + AMP + Hexadecenoyl-CoA  (cytosol)
   Genes: S58_RS01210 and S58_RS03450 and S58_RS14325 and S58_RS10445 and S58_RS05065 and pimA and S58_RS32810 and S58_RS14330 and S58_RS31595 and S58_RS17715 and S58_RS05955 and S58_RS11945 and S58_RS10580 and S58_RS04790 and S58_RS24655 and S58_RS05160 and S58_RS20635 and S58_RS02945 and S58_RS26685 and S58_RS05400 and S58_RS34540 and S58_RS24670 and S58_RS02980 and S58_RS04160 and S58_RS28555 and S58_RS14315

24. Octanoyl-[acyl-carrier protein]:malonyl-CoA C-acyltransferase(decarboxylating, oxoacyl- and enoyl-reducing), EC 1.3.1.9, 2.3.1.86
   NADH + H+ + (2E)-Octenoyl-[acp] -> NAD + Octanoyl-ACP  (cytosol)
   Genes: S58_RS17740 and fabI and fabI

25. Palmitate:CoA ligase (AMP-forming), EC 6.2.1.3
   ATP + CoA + Palmitate -> PPi + AMP + H+ + Palmitoyl-CoA  (cytosol)
   Genes: S58_RS01210 and S58_RS03450 and S58_RS10445 and S58_RS14325 and S58_RS05065 and pimA and S58_RS32810 and S58_RS14330 and S58_RS31595 and S58_RS17715 and S58_RS05955 and S58_RS11945 and S58_RS10580 and S58_RS04790 and S58_RS24655 and S58_RS05160 and S58_RS20635 and S58_RS02945 and S58_RS26685 and S58_RS05400 and S58_RS34540 and S58_RS24670 and S58_RS02980 and S58_RS04160 and S58_RS28555 and S58_RS14315

26. Acetyl-CoA:carbon-dioxide ligase (ADP-forming), EC 6.4.1.2
   ATP + Acetyl-CoA + H2CO3 <-> ADP + Phosphate + H+ + Malonyl-CoA  (cytosol)
   Genes: (S58_RS15310 and S58_RS26485) or (S58_RS15310 and S58_RS26490)

27. Hexadecanoyl-[acyl-carrier protein]:malonyl-CoA C-acyltransferase(decarboxylating, oxoacyl- and enoyl-reducing), EC 1.3.1.9, 2.3.1.86
   NADH + H+ + (2E)-Hexadecenoyl-[acp] -> NAD + hexadecanoyl-acp  (cytosol)
   Genes: S58_RS17740 and fabI and fabI

28. Tetradecanoyl-[acyl-carrier protein]:malonyl-CoA C-acyltransferase(decarboxylating, oxoacyl- and enoyl-reducing), EC 1.3.1.9, 2.3.1.86
   NADH + 2 H+ + (2E)-Tetradecenoyl-[acp] -> NAD + Myristoyl-ACP  (cytosol)
   Genes: fabI and S58_RS17740 and fabI

29. Hexanoyl-[acyl-carrier protein]:malonyl-CoA C-acyltransferase(decarboxylating, oxoacyl- and enoyl-reducing), EC 1.3.1.9, 2.3.1.86
   NADH + H+ + (2E)-Hexenoyl-[acp] -> NAD + Hexanoyl-ACP  (cytosol)
   Genes: S58_RS17740 and fabI and fabI

Genes: fabF, S58_RS14685, S58_RS16325, S58_RS26050, fabB, accB, accC, fabI, S58_RS17740, fabD, S58_RS31590, S58_RS03950, fabG, S58_RS17805, S58_RS10525, S58_RS01475, S58_RS05295, S58_RS00110, S58_RS24890, S58_RS06905, S58_RS23675, S58_RS21690, S58_RS01210, S58_RS03450, S58_RS14325, S58_RS10445, S58_RS05065, pimA, S58_RS32810, S58_RS14330, S58_RS31595, S58_RS17715, S58_RS05955, S58_RS11945, S58_RS10580, S58_RS04790, S58_RS24655, S58_RS05160, S58_RS20635, S58_RS02945, S58_RS26685, S58_RS05400, S58_RS34540, S58_RS24670, S58_RS02980, S58_RS04160, S58_RS28555, S58_RS14315, S58_RS15310, S58_RS26485, S58_RS26490

Subsystem: Fatty acid biosynthesis